One subsystem of KBase model GCF_001444405.1, a genome-scale metabolic model of Pseudoalteromonas phenolica: 27 reactions and 20 genes.
The model file names no subsystems; reactions are grouped by the subsystem or pathway that their identifiers have in BiGG, VMH, KEGG or MetaCyc, so a group may be only a fragment of its pathway.

1. Uroporphyrinogen I carboxy-lyase, EC 4.1.1.37
   4 H+ + UroporphyrinogenI <-> 4 CO2 + CoproporphyrinogenI  (cytosol)
   Genes: PP2015_RS00845

2. ATP:cob(I)yrinic acid-a,c-diamide Cobeta-adenosyltransferase, EC 2.5.1.17
   ATP + H+ + Cob(I)yrinate diamide <-> Triphosphate + Adenosyl cobyrinate diamide  (cytosol)
   Genes: PP2015_RS13865

3. ATP:cobinamide Cobeta-adenosyltransferase, EC 2.5.1.17
   ATP + H+ + Cobinamide <-> Triphosphate + Adenosyl cobinamide  (cytosol)
   Genes: PP2015_RS13865

4. Adenosyl cobinamide kinase, EC 2.7.1.156
   ATP + Adenosyl cobinamide <-> ADP + H+ + Adenosyl cobinamide phosphate  (cytosol)
   Genes: PP2015_RS13875

5. adenosylcobyric acid:(R)-1-aminopropan-2-yl phosphate ligase, EC 6.3.1.10
   ATP + (R)-1-Aminopropan-2-yl phosphate + Adenosylcobyric acid <-> ADP + Phosphate + H+ + Adenosyl cobinamide phosphate  (cytosol)
   Genes: PP2015_RS14110

6. Adenosyl cobinamide phosphate guanyltransferase, EC 2.7.7.62
   GTP + Adenosyl cobinamide phosphate <-> PPi + H+ + Adenosylcobinamide-GDP  (cytosol)
   Genes: PP2015_RS13875

7. Adenosylcobalamin 5'-phosphate synthase, EC 2.7.8.26
   alpha-Ribazole + Adenosylcobinamide-GDP <-> H+ + GMP + Calomide  (cytosol)
   Genes: PP2015_RS13880

8. rxn04413, EC 2.7.1.156
   GTP + Adenosyl cobinamide <-> GDP + H+ + Adenosyl cobinamide phosphate  (cytosol)
   Genes: PP2015_RS13875

9. adenosylcobyric acid:(R)-1-aminopropan-2-ol ligase (ADP-forming), EC 6.3.1.10
   ATP + 1-Aminopropan-2-ol + Adenosylcobyric acid <-> ADP + Phosphate + H+ + Adenosyl cobinamide  (cytosol)
   Genes: PP2015_RS14110

10. adenosylcobyric acid synthase (glutamine-hydrolysing), EC 6.3.5.10
   4 H2O + 4 ATP + 4 L-Glutamine + Adenosyl cobyrinate diamide <-> 4 ADP + 4 Phosphate + 4 L-Glutamate + 4 H+ + Adenosylcobyric acid  (cytosol)
   Genes: PP2015_RS13870

11. L-Glutamate:tRNA(Glu) ligase (AMP-forming), EC 6.1.1.17, 6.1.1.24
   ATP + L-Glutamate + tRNA-Glu -> PPi + AMP + H+ + L-Glutamyl-tRNA-Glu  (cytosol)
   Genes: PP2015_RS03815

12. L-glutamate-semialdehyde: NADP+ oxidoreductase(L-glutamyl-tRNA(Glu)-forming), EC 1.2.1.70
   NADPH + H+ + L-Glutamyl-tRNA-Glu <-> NADP + L-Glutamate1-semialdehyde + tRNA-Glu  (cytosol)
   Genes: PP2015_RS13435

13. (S)-4-Amino-5-oxopentanoate 4,5-aminomutase, EC 5.4.3.8
   5-Aminolevulinate <-> L-Glutamate1-semialdehyde  (cytosol)
   Genes: PP2015_RS14005 and PP2015_RS05620

14. 5-aminolevulinate hydro-lyase (adding 5-aminolevulinate and cyclizing; porphobilinogen-forming), EC 4.2.1.24
   2 5-Aminolevulinate -> 2 H2O + H+ + Porphobilinogen  (cytosol)
   Genes: PP2015_RS16490

15. porphobilinogen:(4-[2-carboxyethyl]-3-[carboxymethyl]pyrrol-2-yl)methyltransferase (hydrolysing), EC 2.5.1.61, 4.3.1.8
   H2O + 4 Porphobilinogen -> 4 NH3 + Hydroxymethylbilane  (cytosol)
   Genes: PP2015_RS00300

16. Hydroxymethylbilane hydro-lyase(cyclizing), EC 4.2.1.75
   Hydroxymethylbilane -> H2O + UroporphyrinogenIII  (cytosol)

17. Uroporphyrinogen-III carboxy-lyase, EC 4.1.1.37
   4 H+ + UroporphyrinogenIII <-> 4 CO2 + CoproporphyrinogenIII  (cytosol)
   Genes: PP2015_RS00845

18. coproporphyrinogen-III:S-adenosyl-L-methionine oxidoreductase(decarboxylating), EC 1.3.98.3, 1.3.99.22
   2 S-Adenosyl-L-methionine + CoproporphyrinogenIII <-> 2 CO2 + 2 L-Methionine + ProtoporphyrinogenIX + 2 5'-Deoxyadenosine  (cytosol)
   Genes: PP2015_RS15460

19. Coproporphyrinogen:oxygen oxidoreductase(decarboxylating), EC 1.3.3.3
   O2 + 2 H+ + CoproporphyrinogenIII <-> 2 H2O + 2 CO2 + ProtoporphyrinogenIX  (cytosol)
   Genes: PP2015_RS00125

20. Protoporphyrinogen-IX:oxygen oxidoreductase, EC 1.3.3.4
   3 O2 + 2 ProtoporphyrinogenIX -> 6 H2O + 2 Protoporphyrin  (cytosol)

21. protoheme ferro-lyase (protoporphyrin-forming), EC 4.99.1.1
   Protoporphyrin + Fe2+ <-> Heme + 2 H+  (cytosol)
   Genes: PP2015_RS20600

22. protoheme IX farnesyltransferase, EC 2.5.1.-
   H2O + Heme + Farnesyldiphosphate <-> PPi + H+ + hemeO  (cytosol)
   Genes: PP2015_RS15580

23. Nicotinate-nucleotide:dimethylbenzimidazole phospho-D-ribosyltransferase, EC 2.4.2.21
   Nicotinate ribonucleotide + Dimethylbenzimidazole <-> H+ + Niacin + alpha-Ribazole 5'-phosphate  (cytosol)
   Genes: PP2015_RS13885

24. alpha-ribazole 5-phosphate phosphatase, EC 3.1.3.73
   H2O + alpha-Ribazole 5'-phosphate -> Phosphate + alpha-Ribazole  (cytosol)
   Genes: PP2015_RS13900

25. S-Adenosyl-L-methionine:uroporphyrin-III C-methyltransferase, EC 4.99.1.4
   2 H+ + Siroheme <-> Sirohydrochlorin + Fe2+  (cytosol)
   Genes: PP2015_RS00980

26. Fe(II):oxygen oxidoreductase, EC 1.16.3.1
   O2 + 4 H+ + 4 Fe2+ <-> 2 H2O + 4 fe3  (cytosol)
   Genes: PP2015_RS16560

27. S-Adenosyl-L-methionine:uroporphyrin-III C-methyltransferase, EC 1.3.1.76
   NAD + Precorrin 2 -> NADH + 2 H+ + Sirohydrochlorin  (cytosol)

Subsystem: Porphyrin and chlorophyll metabolism